Triacylglycerol Metabolism TG(10:0/14:0/27:0) (SMP0006926, PW007784)

Organism: Saccharomyces cerevisiae
Category: Metabolite Pathway / Metabolic

Summary
A triglyceride (TG, triacylglycerol, TAG, or triacylglyceride) is an ester derived from glycerol and three fatty acids. The biosynthesis of triacylglycerol is localized to the endoplasmic reticulum membrane and starts with glycerol 3-phosphate reacting with acyl-CoA through a glycerol-3-phosphate O-acyltransferase resulting in the release of lysophosphatidic acid (LPA). This, in turn, reacts with an acyl-CoA through a lipase complex resulting in the release of CoA and phosphatidic acid. Phosphatidic acid reacts with water through a phosphatidic acid phosphohydrolase 1 resulting in the release of a phosphate and a diacylglycerol. This reaction can be reversed through a CTP-dependent diacylglycerol kinase. The diacylglycerol reacts in the endoplasmic reticulum with an acyl-CoA through a diacylglycerol O-acyltransferase resulting in the release of coenzyme A and a triacylglycerol. Triacylglycerol metabolism begins with a reaction with water through lipase resulting in the release of a fatty acid, hydrogen ion, and a diacylglycerol. Diacylglycerol then reacts with a lipase 3 resulting in the release of a fatty acid and a monoacylglycerol. Monoacylglycerol reacts with monoglyceride lipase resulting in the release of a fatty acid in glycerol.

Proteins
Lipase 3 (TGL3, P40308); Lipase 2 (TGL2, P54857); Lipase 5 (TGL5, Q12043); Lipase 4 (TGL4, P36165); Diacylglycerol O-acyltransferase 1 (DGA1, Q08650); Sterol esterase TGL1 (TGL1, P34163); Monoglyceride lipase (YJU3, P28321); Glycerol-3-phosphate O-acyltransferase 2 (GPT2, P36148); Glycerol-3-phosphate O-acyltransferase 1 (SCT1, P32784); acyl-CoA:lyso-phospholipid acyltransferase (ALE1, Q08548); Probable 1-acyl-sn-glycerol-3-phosphate acyltransferase (SLC1, P33333); Lysophosphatidic acid:oleoyl-CoA acyltransferase 1 (LOA1, Q06508); glycerol-3-phosphate O-acyltransferase / dihydroxyacetone phosphate acyltransferase (GPT2, P36148); CTP-dependent diacylglycerol kinase 1 (DGK1, Q12382); Phosphatidic acid phosphohydrolase 1 (PAH1, P32567)

Metabolites
CDP; Coenzyme A; Cytidine triphosphate; DG(10:0/14:0/0:0); Fatty Acid; Glycerol; Glycerol 3-phosphate; Hydrogen Ion; LPA(10:0/0:0); MG(27:0/0:0/0:0); PA(10:0/14:0); Palmitic acid; Phosphate; TG(10:0/14:0/27:0); Water; long-chain fatty acyl-CoA

Steps
1. long-chain fatty acyl-CoA + Glycerol 3-phosphate => Coenzyme A + LPA(10:0/0:0); catalysed by Glycerol-3-phosphate O-acyltransferase (GPT2, SCT1); EC 2.3.1.15,2.3.1.42
2. LPA(10:0/0:0) + long-chain fatty acyl-CoA => Coenzyme A + PA(10:0/14:0); catalysed by oleoyl-CoA: lysophosphatidate acyltransferase (LOA1, ALE1, TGL4, SLC1, TGL5); EC 2.3.1.23,2.3.1.51
3. PA(10:0/14:0) + Water => DG(10:0/14:0/0:0) + Phosphate; catalysed by Phosphatidic acid phosphohydrolase 1 (PAH1); EC 3.1.3.4
4. Water + DG(10:0/14:0/0:0) => MG(27:0/0:0/0:0) + Palmitic acid + Hydrogen Ion; catalysed by Lipase 3 (TGL3); EC 3.1.1.3
5. MG(27:0/0:0/0:0) + DG(10:0/14:0/0:0) => TG(10:0/14:0/27:0)
6. Water + TG(10:0/14:0/27:0) => DG(10:0/14:0/0:0) + Hydrogen Ion + Fatty Acid; catalysed by triacylglycerol lipase complex (TGL3, TGL4, TGL5, TGL1, TGL2); EC 3.1.1.13
7. DG(10:0/14:0/0:0) + long-chain fatty acyl-CoA => Coenzyme A + TG(10:0/14:0/27:0); catalysed by Diacylglycerol O-acyltransferase 1 (DGA1); EC 2.3.1.20,2.3.1.22
8. DG(10:0/14:0/0:0) + Cytidine triphosphate => PA(10:0/14:0) + CDP + Hydrogen Ion; catalysed by CTP-dependent diacylglycerol kinase 1 (DGK1); EC 2.7.1.174
9. MG(27:0/0:0/0:0) + Water => Glycerol + Palmitic acid + Hydrogen Ion; catalysed by Monoglyceride lipase (YJU3); EC 3.1.1.23
10. long-chain fatty acyl-CoA + Glycerol 3-phosphate => Coenzyme A + LPA(10:0/0:0); catalysed by glycerol-3-phosphate O-acyltransferase / dihydroxyacetone phosphate acyltransferase (GPT2); EC 2.3.1.15,2.3.1.42

References
PMID 10515935, PMID 16916618, PMID 16267052, PMID 11544256, PMID 8196765, PMID 24374639, PMID 7608137, PMID 1332308, PMID 9169874, PMID 8972579, PMID 8203164, PMID 8408076, PMID 9169867, PMID 9200815